Gut microbiome atlas model msp_0045: Aminoacyl-tRNA biosynthesis
Organism: Ruminococcus bromii 2 (metagenomic species pangenome msp_0045)
17 reactions.
The model file names no subsystems; reactions are grouped by the subsystem or pathway that their identifiers have in BiGG, VMH, KEGG or MetaCyc, so a group may be only a fragment of its pathway.

1. L-Tyrosine:tRNA(Tyr) ligase (AMP-forming), EC 6.1.1.1
   ATP + H+ + L-Tyrosine + tRNA(Tyr) -> PPi + AMP + L-Tyrosyl-tRNA(Tyr)  (cytosol)

2. L-Alanine:tRNA(Ala) ligase (AMP-forming), EC 6.1.1.7
   ATP + L-Alanine + H+ + tRNA(Ala) -> PPi + AMP + L-Alanyl-tRNA  (cytosol)

3. L-Arginine:tRNA(Arg) ligase (AMP-forming), EC 6.1.1.19
   ATP + L-Arginine + H+ + tRNA(Arg) -> PPi + AMP + L-Arginyl-tRNA  (cytosol)

4. L-Cysteine:tRNA(Cys) ligase (AMP-forming), EC 6.1.1.16
   ATP + H+ + L-Cysteine + tRNA(Cys) -> PPi + AMP + L-Cysteinyl-tRNA(Cys)  (cytosol)

5. L-Glutamine:tRNA(Gln) ligase (AMP-forming), EC 6.1.1.18
   ATP + L-Glutamine + H+ + tRNA(Gln) -> PPi + AMP + Gln-tRNA(Gln)  (cytosol)

6. Glycine:tRNA(Gly) ligase (AMP-forming), EC 6.1.1.14
   ATP + Glycine + H+ + tRNA(Gly) -> PPi + AMP + Glycyl-tRNA(Gly)  (cytosol)

7. L-Histidine:tRNA(His) ligase (AMP-forming), EC 6.1.1.21
   ATP + H+ + L-Histidine + tRNA(His) -> PPi + AMP + L-Histidyl-tRNA(His)  (cytosol)

8. L-Isoleucine:tRNA(Ile) ligase (AMP-forming), EC 6.1.1.5
   ATP + H+ + L-Isoleucine + tRNA(Ile) -> PPi + AMP + L-Isoleucyl-tRNA(Ile)  (cytosol)

9. L-Leucine:tRNA(Leu) ligase (AMP-forming), EC 6.1.1.4
   ATP + H+ + L-Leucine + tRNA(Leu) -> PPi + AMP + L-Leucyl-tRNA  (cytosol)

10. L-Methionine:tRNAMet ligase (AMP-forming), EC 6.1.1.10
   ATP + L-Methionine + H+ + tRNA(Met) -> PPi + AMP + L-Methionyl-tRNA  (cytosol)

11. L-Phenylalanine:tRNA(Ala) ligase (AMP-forming), EC 6.1.1.20
   ATP + L-Phenylalanine + H+ + tRNA(Phe) -> PPi + AMP + L-Phenylalanyl-tRNA(Phe)  (cytosol)

12. L-Proline:tRNA(Pro) ligase (AMP-forming), EC 6.1.1.15
   ATP + H+ + L-Proline + tRNA(Pro) -> PPi + AMP + L-Prolyl-tRNA(Pro)  (cytosol)

13. L-Serine:tRNA(Ser) ligase (AMP-forming), EC 6.1.1.11
   ATP + L-Serine + tRNA(Ser) -> PPi + AMP + L-Seryl-tRNA(Ser)  (cytosol)

14. L-Threonine:tRNA(Thr) ligase (AMP-forming), EC 6.1.1.3
   ATP + L-Threonine + tRNA(Thr) -> PPi + AMP + L-Threonyl-tRNA(Thr)  (cytosol)

15. L-Tryptophan -tRNA(Trp) ligase (AMP-forming), EC 6.1.1.2
   ATP + L-Tryptophan + H+ + tRNA(Trp) -> PPi + AMP + L-Tryptophanyl-tRNA(Trp)  (cytosol)

16. L-Valine:tRNAVal ligase (AMP-forming), EC 6.1.1.9
   ATP + H+ + L-Valine + tRNA(Val) -> PPi + AMP + L-Valyl-tRNA(Val)  (cytosol)

17. L-Aspartate:tRNA(Asp) ligase (AMP-forming), EC 6.1.1.12, 6.1.1.23
   ATP + L-Aspartate + H+ + tRNA(Asp) -> PPi + AMP + L-Aspartyl-tRNA(Asp)  (cytosol)